One subsystem of 147645.106 (emmamglass/ProbioticsAndWomensHealth), a genome-scale metabolic model of Paracoccus yeei: 14 reactions and 13 genes.
The model file names no subsystems; reactions are grouped by the subsystem or pathway that their identifiers have in BiGG, VMH, KEGG or MetaCyc, so a group may be only a fragment of its pathway.
The model names genes by KEGG entries, such as pye:A6J80_08210. These are probably homologs, not this organism's own genes.

reaction | equation | compartment | EC | gene rule | PMID
Cdp-Me Kinase | 4--cytidine5-diphospho-2-C-methyl-D-erythritol + ATP ⇌ 2-phospho-4--cytidine5-diphospho-2-C-methyl-D-erythritol + ADP + H+ | cytosol | 2.7.1.148 | pye:A6J80_08210 | -
1-Deoxy-D-xylulose-5-phosphate isomeroreductase | 2-C-methyl-D-erythritol4-phosphate + NADP ⇌ 1-deoxy-D-xylulose5-phosphate + NADPH + H+ | cytosol | 1.1.1.267 | pye:A6J80_18585 | -
(E)-4-hydroxy-3-methylbut-2-en-1-yl-diphosphate:oxidized ferredoxin | 2-C-methyl-D-erythritol2-4-cyclodiphosphate + 2 H+ + 2 Reducedferredoxin ⇌ H2O + 1-Hydroxy-2-methyl-2-butenyl 4-diphosphate + 2 Oxidizedferredoxin | cytosol | 1.17.7.1 | azz:DEW08_08080 or pmut:DPM13_01880 | -
(E)-4-hydroxy-3-methylbut-2-en-1-yl diphosphate reductase | 1-Hydroxy-2-methyl-2-butenyl 4-diphosphate + NADH + H+ → H2O + NAD + DMAPP | cytosol | 1.17.1.2 | sth:STH1670 or pye:A6J80_18275 | -
(2E,6E)-farnesyl diphosphate synthetase | DMAPP + Isopentenyldiphosphate → PPi + H+ + Geranyldiphosphate | cytosol | 2.5.1.1 | pye:A6J80_22050 or pye:A6J80_08310 | -
(2E,6E)-farnesyl diphosphate synthase | Isopentenyldiphosphate + Geranyldiphosphate → Farnesyldiphosphate + PPi + H+ | cytosol | 2.5.1.10 | pye:A6J80_22050 or pye:A6J80_08310 | -
Trans,Trans-Farnesyl-Diphosphate:Isopentenyl-Diphosphate Farnesyltranstransferase | Isopentenyldiphosphate + Farnesyldiphosphate → Geranylgeranyl diphosphate + PPi + H+ | cytosol | 2.5.1.29 | pye:A6J80_22050 | -
(2E,6E)-Farnesyl-Diphosphate:Isopentenyl-Diphosphate Farnesyltranstransferase (Adding 5 Isopentenyl Units) | 5 Isopentenyldiphosphate + Farnesyldiphosphate → 5 PPi + 5 H+ + Farnesylfarnesylgeraniol | cytosol | 2.5.1.90 | pye:A6J80_07315 | -
Isopentenylpyrophosphate Isomerase | Isopentenyldiphosphate ⇌ DMAPP | cytosol | 5.3.3.2 | pye:A6J80_22045 or ndk:I601_3785 | -
(E)-4-hydroxy-3-methylbut-2-en-1-yl diphosphate reductase | NADPH + H+ + 1-Hydroxy-2-methyl-2-butenyl 4-diphosphate → H2O + NADP + Isopentenyldiphosphate | cytosol | 1.17.1.2 | sth:STH1670 or pye:A6J80_18275 | -
Di-Trans,Poly-Cis-Decaprenyl-Diphosphate:Isopentenyl-Diphosphate | trans,trans,cis-Geranylgeranyl diphosphate + 7 Isopentenyldiphosphate → 7 PPi + 7 H+ + Bactoprenyl diphosphate | cytosol | 2.5.1.31 | pye:A6J80_18595 | -
Isopentenyl Phosphate Kinase | ATP + H+ + Isopentenyl phosphate ⇌ ADP + Isopentenyldiphosphate | cytosol | 2.7.4.-, 2.7.4.26 | - | -
2-C-methyl-D-erythritol 2,4-cyclodiphosphate synthase | CMP + 2-C-methyl-D-erythritol2-4-cyclodiphosphate → 2-phospho-4--cytidine5-diphospho-2-C-methyl-D-erythritol | cytosol | 4.6.1.12 | pye:A6J80_02625 | -
(R)-Mevalonate:NAD+ oxidoreductase (CoA-acetylating) | Mevalonic acid + 2 NAD + CoA ⇌ 2 NADH + 2 H+ + HMG-CoA | cytosol | 1.1.1.88 | - | -

Subsystem: Terpenoid backbone biosynthesis